One subsystem of KBase model GCF_000218895.1, a genome-scale metabolic model of Runella slithyformis DSM 19594: 10 reactions and 16 genes.
The model file names no subsystems; reactions are grouped by the subsystem or pathway that their identifiers have in BiGG, VMH, KEGG or MetaCyc, so a group may be only a fragment of its pathway.

reaction | equation | compartment | EC | gene rule | PMID
(R)-Glycerate:NAD+ oxidoreductase | NAD + Glycerate ⇌ NADH + H+ + Tartronate semialdehyde | cytosol | 1.1.1.60 | RUNSL_RS05960 | -
hydroxypyruvate aldose-ketose-isomerase | Hydroxypyruvate ⇌ Tartronate semialdehyde | cytosol | 5.3.1.22 | RUNSL_RS05020 and RUNSL_RS14250 and RUNSL_RS04380 | -
(R)-Glycerate:NADP+ oxidoreductase | NADP + Glycerate ⇌ NADPH + H+ + Tartronate semialdehyde | cytosol | 1.1.1.60 | RUNSL_RS05960 | -
hydrogen-peroxide:hydrogen-peroxide oxidoreductase | 2 H2O2 → 2 H2O + O2 | cytosol | 1.11.1.21, 1.11.1.6 | RUNSL_RS15195 and RUNSL_RS21905 | -
4-hydroxy-2-oxoglutarate glyoxylate-lyase (pyruvate-forming) | 4-Hydroxy-2-oxoglutarate ⇌ Pyruvate + Glyoxalate | cytosol | 4.1.3.16, 4.1.3.42 | RUNSL_RS11270 and RUNSL_RS24580 | -
aldehyde dehydrogenase (glyoxylate, NAD) | H2O + NAD + Glyoxalate ⇌ NADH + 2 H+ + Oxalate | cytosol | - | RUNSL_RS12805 and RUNSL_RS13805 and RUNSL_RS23800 and RUNSL_RS11905 | -
10-Formyltetrahydrofolate amidohydrolase | H2O + 10-Formyltetrahydrofolate → Formate + H+ + Tetrahydrofolate | cytosol | 3.5.1.10 | RUNSL_RS08365 | -
Formate:NAD+ oxidoreductase | NAD + Formate → NADH + CO2 | cytosol | 1.17.1.9, 1.2.1.2 | RUNSL_RS18925 or RUNSL_RS23735 | -
L-Glutamate:ferredoxin oxidoreductase (transaminating) | 2 L-Glutamate + 2 Oxidizedferredoxin ⇌ 2-Oxoglutarate + L-Glutamine + 2 H+ + 2 Reducedferredoxin | cytosol | 1.4.7.1 | RUNSL_RS26240 | -
hydroxypyruvate carboxy-lyase (glycolaldehyde-forming) | CO2 + Glycolaldehyde → H+ + Hydroxypyruvate | cytosol | 4.1.1.40 | - | -

Subsystem: Glyoxylate and dicarboxylate metabolism